A KEGG organism pathway
Organism: Xanthomonas citri pv. citri MN12 (Prokaryotes > Bacteria > other Gammaproteobacteria > Xanthomonas) (part 2 of 8)
The steps and any description are KEGG's general ones. This genome's genes are matched to them by orthology.

[Reaction sequence 7]
* Alternative to steps 2-3: (S)-2-Acetolactate => (R)-2,3-Dihydroxy-3-methylbutanoate. (R)-2,3-Dihydroxy-3-methylbutanoate + NADP+ <=> (S)-2-Acetolactate + NADPH + H+ (R04439, EC 1.1.1.86). Catalysed by ketol-acid reductoisomerase: J164_03612.
4) (R)-2,3-Dihydroxy-3-methylbutanoate <=> 3-Methyl-2-oxobutanoic acid. (R)-2,3-Dihydroxy-3-methylbutanoate <=> 3-Methyl-2-oxobutanoic acid + H2O (R04441, EC 4.2.1.9). Catalysed by dihydroxy-acid dehydratase: J164_00462.
5) 3-Methyl-2-oxobutanoic acid <=> L-Valine. L-Valine + 2-Oxoglutarate <=> 3-Methyl-2-oxobutanoic acid + L-Glutamate (R01214, EC 2.6.1.42). Catalysed by branched-chain amino acid aminotransferase: J164_01049.
6) New starting compound: 2-Oxobutanoate <=> (S)-2-Aceto-2-hydroxybutanoate. Pyruvate + 2-Oxobutanoate <=> (S)-2-Aceto-2-hydroxybutanoate + CO2 (R08648, EC 2.2.1.6). Catalysed by acetolactate synthase I/II/III large subunit: J164_03613; acetolactate synthase II small subunit: J164_03614.
7) (S)-2-Aceto-2-hydroxybutanoate <=> (R)-3-Hydroxy-3-methyl-2-oxopentanoate (R05069, EC 1.1.1.86). Catalysed by ketol-acid reductoisomerase: J164_03612.
8) (R)-3-Hydroxy-3-methyl-2-oxopentanoate => (R)-2,3-Dihydroxy-3-methylpentanoate. (R)-2,3-Dihydroxy-3-methylpentanoate + NADP+ <=> (R)-3-Hydroxy-3-methyl-2-oxopentanoate + NADPH + H+ (R05068, EC 1.1.1.86). Catalysed by ketol-acid reductoisomerase: J164_03612.
9) (R)-2,3-Dihydroxy-3-methylpentanoate <=> (S)-3-Methyl-2-oxopentanoic acid. (R)-2,3-Dihydroxy-3-methylpentanoate <=> (S)-3-Methyl-2-oxopentanoic acid + H2O (R05070, EC 4.2.1.9). Catalysed by dihydroxy-acid dehydratase: J164_00462.
10) (S)-3-Methyl-2-oxopentanoic acid <=> L-Isoleucine. L-Isoleucine + 2-Oxoglutarate <=> (S)-3-Methyl-2-oxopentanoic acid + L-Glutamate (R02199, EC 2.6.1.42). Catalysed by branched-chain amino acid aminotransferase: J164_01049.

[Reaction sequence 8]
1) 5-Phospho-alpha-D-ribose 1-diphosphate <=> 1-(5-Phospho-D-ribosyl)-ATP. 1-(5-Phospho-D-ribosyl)-ATP + Diphosphate <=> ATP + 5-Phospho-alpha-D-ribose 1-diphosphate (R01071, EC 2.4.2.17). Catalysed by ATP phosphoribosyltransferase: J164_01972.
2) 1-(5-Phospho-D-ribosyl)-ATP <=> Phosphoribosyl-AMP. 1-(5-Phospho-D-ribosyl)-ATP + H2O <=> Phosphoribosyl-AMP + Diphosphate (R04035, EC 3.6.1.31). Catalysed by phosphoribosyl-AMP cyclohydrolase / phosphoribosyl-ATP pyrophosphohydrolase: J164_01979.
3) Phosphoribosyl-AMP <=> 5-(5-Phospho-D-ribosylaminoformimino)-1-(5-phosphoribosyl)-imidazole-4-carboxamide. Phosphoribosyl-AMP + H2O <=> 5-(5-Phospho-D-ribosylaminoformimino)-1-(5-phosphoribosyl)-imidazole-4-carboxamide (R04037, EC 3.5.4.19). Catalysed by phosphoribosyl-AMP cyclohydrolase / phosphoribosyl-ATP pyrophosphohydrolase: J164_01979.
4) 5-(5-Phospho-D-ribosylaminoformimino)-1-(5-phosphoribosyl)-imidazole-4-carboxamide <=> N-(5'-Phospho-D-1'-ribulosylformimino)-5-amino-1-(5''-phospho-D-ribosyl)-4-imidazolecarboxamide (R04640, EC 5.3.1.16). Catalysed by phosphoribosylformimino-5-aminoimidazole carboxamide ribotide isomerase: J164_01977.
5) N-(5'-Phospho-D-1'-ribulosylformimino)-5-amino-1-(5''-phospho-D-ribosyl)-4-imidazolecarboxamide <=> D-erythro-1-(Imidazol-4-yl)glycerol 3-phosphate. N-(5'-Phospho-D-1'-ribulosylformimino)-5-amino-1-(5''-phospho-D-ribosyl)-4-imidazolecarboxamide + L-Glutamine <=> D-erythro-1-(Imidazol-4-yl)glycerol 3-phosphate + 1-(5'-Phosphoribosyl)-5-amino-4-imidazolecarboxamide + L-Glutamate (R04558, EC 4.3.2.10). Catalysed by imidazole glycerol-phosphate synthase subunit HisF: J164_01978; imidazole glycerol-phosphate synthase subunit HisH: J164_01976.
6) D-erythro-1-(Imidazol-4-yl)glycerol 3-phosphate <=> 3-(Imidazol-4-yl)-2-oxopropyl phosphate. D-erythro-1-(Imidazol-4-yl)glycerol 3-phosphate <=> 3-(Imidazol-4-yl)-2-oxopropyl phosphate + H2O (R03457, EC 4.2.1.19). Catalysed by imidazoleglycerol-phosphate dehydratase / histidinol-phosphatase: J164_01975.
7) 3-(Imidazol-4-yl)-2-oxopropyl phosphate <=> L-Histidinol phosphate. L-Histidinol phosphate + 2-Oxoglutarate <=> 3-(Imidazol-4-yl)-2-oxopropyl phosphate + L-Glutamate (R03243, EC 2.6.1.9). Catalysed by histidinol-phosphate aminotransferase: J164_01776, J164_01974, J164_03583.
8) L-Histidinol phosphate <=> L-Histidinol. L-Histidinol phosphate + H2O <=> L-Histidinol + Orthophosphate (R03013, EC 3.1.3.15). Catalysed by imidazoleglycerol-phosphate dehydratase / histidinol-phosphatase: J164_01975.
9) L-Histidinol <=> L-Histidinal. L-Histidinol + NAD+ <=> L-Histidinal + NADH + H+ (R03012, EC 1.1.1.23). Catalysed by histidinol dehydrogenase: J164_01973.
10) L-Histidinal <=> L-Histidine. L-Histidinal + H2O + NAD+ <=> L-Histidine + NADH + H+ (R01163, EC 1.1.1.23). Catalysed by histidinol dehydrogenase: J164_01973.

[Reaction sequence 9]
1) alpha-D-Glucose <=> alpha-D-Glucose 6-phosphate. ATP + alpha-D-Glucose <=> ADP + alpha-D-Glucose 6-phosphate (R01786, EC 2.7.1.2). Catalysed by glucokinase: J164_02217, J164_03231, J164_03277.
2) alpha-D-Glucose 6-phosphate <=> D-Fructose 6-phosphate. Reaction R13199 (J164_01933), as in step 9 of reaction sequence 6.
3) D-Fructose 6-phosphate <=> D-Fructose 1,6-bisphosphate. ATP + D-Fructose 6-phosphate <=> ADP + D-Fructose 1,6-bisphosphate (R00756, EC 2.7.1.11). Catalysed by ATP-dependent phosphofructokinase / diphosphate-dependent phosphofructokinase: J164_03598.
4) D-Fructose 1,6-bisphosphate <=> Glycerone phosphate + D-Glyceraldehyde 3-phosphate (R01068, EC 4.1.2.13). Catalysed by fructose-bisphosphate aldolase, class I: J164_03503.
5) Glycerone phosphate <=> D-Glyceraldehyde 3-phosphate. D-Glyceraldehyde 3-phosphate <=> Glycerone phosphate (R01015, EC 5.3.1.1). Catalysed by triosephosphate isomerase (TIM): J164_02870.
6) D-Glyceraldehyde 3-phosphate <=> 3-Phospho-D-glyceroyl phosphate. D-Glyceraldehyde 3-phosphate + Orthophosphate + NAD+ <=> 3-Phospho-D-glyceroyl phosphate + NADH + H+ (R01061, EC 1.2.1.12). Catalysed by glyceraldehyde 3-phosphate dehydrogenase (phosphorylating): J164_03511.
7) 3-Phospho-D-glyceroyl phosphate <=> 3-Phospho-D-glycerate. ATP + 3-Phospho-D-glycerate <=> ADP + 3-Phospho-D-glyceroyl phosphate (R01512, EC 2.7.2.3). Catalysed by phosphoglycerate kinase: J164_03506.
8) 3-Phospho-D-glycerate <=> 2-Phospho-D-glycerate. 2-Phospho-D-glycerate <=> 3-Phospho-D-glycerate (R01518, EC 5.4.2.11). Catalysed by 2,3-bisphosphoglycerate-dependent phosphoglycerate mutase: J164_03040.
9) 2-Phospho-D-glycerate <=> Phosphoenolpyruvate. 2-Phospho-D-glycerate <=> Phosphoenolpyruvate + H2O (R00658, EC 4.2.1.11). Catalysed by enolase 1/2/3: J164_01861.
10) Phosphoenolpyruvate <=> Pyruvate. ATP + Pyruvate <=> ADP + Phosphoenolpyruvate (R00200, EC 2.7.1.40). Catalysed by pyruvate kinase: J164_03504.

[Reaction sequence 10]
1) L-Aspartate <=> 4-Phospho-L-aspartate. ATP + L-Aspartate <=> ADP + 4-Phospho-L-aspartate (R00480, EC 2.7.2.4). Catalysed by bifunctional aspartokinase / homoserine dehydrogenase 1: J164_01964; bifunctional diaminopimelate decarboxylase / aspartate kinase: J164_03071.
2) 4-Phospho-L-aspartate <=> L-Aspartate 4-semialdehyde. L-Aspartate 4-semialdehyde + Orthophosphate + NADP+ <=> 4-Phospho-L-aspartate + NADPH + H+ (R02291, EC 1.2.1.11). Catalysed by aspartate-semialdehyde dehydrogenase: J164_02888.
3) L-Aspartate 4-semialdehyde <=> (2S,4S)-4-Hydroxy-2,3,4,5-tetrahydrodipicolinate. L-Aspartate 4-semialdehyde + Pyruvate <=> (2S,4S)-4-Hydroxy-2,3,4,5-tetrahydrodipicolinate + H2O (R10147, EC 4.3.3.7). Catalysed by 4-hydroxy-tetrahydrodipicolinate synthase: J164_01902.
4) (2S,4S)-4-Hydroxy-2,3,4,5-tetrahydrodipicolinate <=> 2,3,4,5-Tetrahydrodipicolinate. 2,3,4,5-Tetrahydrodipicolinate + NAD+ + H2O <=> (2S,4S)-4-Hydroxy-2,3,4,5-tetrahydrodipicolinate + NADH + H+ (R04198, EC 1.17.1.8). Catalysed by 4-hydroxy-tetrahydrodipicolinate reductase: J164_02004. Alternatively: 2,3,4,5-Tetrahydrodipicolinate + NADP+ + H2O <=> (2S,4S)-4-Hydroxy-2,3,4,5-tetrahydrodipicolinate + NADPH + H+ (R04199, EC 1.17.1.8). Catalysed by 4-hydroxy-tetrahydrodipicolinate reductase: J164_02004.
5) 2,3,4,5-Tetrahydrodipicolinate <=> N-Succinyl-2-L-amino-6-oxoheptanedioate. Succinyl-CoA + 2,3,4,5-Tetrahydrodipicolinate + H2O <=> CoA + N-Succinyl-2-L-amino-6-oxoheptanedioate (R04365, EC 2.3.1.117). Catalysed by 2,3,4,5-tetrahydropyridine-2,6-dicarboxylate N-succinyltransferase: J164_01573.
6) N-Succinyl-2-L-amino-6-oxoheptanedioate <=> N-Succinyl-LL-2,6-diaminoheptanedioate. N-Succinyl-LL-2,6-diaminoheptanedioate + 2-Oxoglutarate <=> N-Succinyl-2-L-amino-6-oxoheptanedioate + L-Glutamate (R04475, EC 2.6.1.17). Catalysed by acetylornithine/N-succinyldiaminopimelate aminotransferase: J164_03589.
7) N-Succinyl-LL-2,6-diaminoheptanedioate <=> LL-2,6-Diaminoheptanedioate. N-Succinyl-LL-2,6-diaminoheptanedioate + H2O <=> Succinate + LL-2,6-Diaminoheptanedioate (R02734, EC 3.5.1.18). Catalysed by succinyl-diaminopimelate desuccinylase: J164_01575.
8) LL-2,6-Diaminoheptanedioate <=> meso-2,6-Diaminoheptanedioate (R02735, EC 5.1.1.7). Catalysed by diaminopimelate epimerase: J164_00751.
9) meso-2,6-Diaminoheptanedioate <=> L-Lysine. meso-2,6-Diaminoheptanedioate <=> L-Lysine + CO2 (R00451, EC 4.1.1.20). Catalysed by diaminopimelate decarboxylase: J164_03338; bifunctional diaminopimelate decarboxylase / aspartate kinase: J164_03071.

[Reaction sequence 11]
1) L-Glutamate <=> L-Glutamyl-tRNA(Glu). tRNA(Glu) + L-Glutamate + ATP <=> L-Glutamyl-tRNA(Glu) + Diphosphate + AMP (R05578, EC 6.1.1.17). Catalysed by glutamyl-tRNA synthetase: J164_03013.
2) L-Glutamyl-tRNA(Glu) <=> (S)-4-Amino-5-oxopentanoate. L-Glutamyl-tRNA(Glu) + NADPH + H+ <=> (S)-4-Amino-5-oxopentanoate + tRNA(Glu) + NADP+ (R04109, EC 1.2.1.70). Catalysed by glutamyl-tRNA reductase: J164_01067.
3) (S)-4-Amino-5-oxopentanoate <=> 5-Aminolevulinate. 5-Aminolevulinate <=> (S)-4-Amino-5-oxopentanoate (R02272, EC 5.4.3.8). Catalysed by glutamate-1-semialdehyde 2,1-aminomutase: J164_03580, J164_04373.
4) 5-Aminolevulinate <=> Porphobilinogen. 2 5-Aminolevulinate <=> Porphobilinogen + 2 H2O (R00036, EC 4.2.1.24). Catalysed by porphobilinogen synthase: J164_04168.
5) Porphobilinogen <=> Hydroxymethylbilane. 4 Porphobilinogen + H2O <=> Hydroxymethylbilane + 4 Ammonia (R00084, EC 2.5.1.61). Catalysed by hydroxymethylbilane synthase: J164_00740.
6) Hydroxymethylbilane <=> Uroporphyrinogen III. Hydroxymethylbilane <=> Uroporphyrinogen III + H2O (R03165, EC 4.2.1.75). Catalysed by uroporphyrinogen-III synthase: J164_00330.
7) Uroporphyrinogen III <=> Coproporphyrinogen III. Uroporphyrinogen III <=> Coproporphyrinogen III + 4 CO2 (R03197, EC 4.1.1.37). Catalysed by uroporphyrinogen decarboxylase: J164_03174.
8) Coproporphyrinogen III <=> Protoporphyrinogen IX. Coproporphyrinogen III + Oxygen <=> Protoporphyrinogen IX + 2 CO2 + 2 H2O (R03220, EC 1.3.3.3). Catalysed by coproporphyrinogen III oxidase: J164_04238.
9) Protoporphyrinogen IX <=> Protoporphyrin. Protoporphyrinogen IX + 3 Acceptor <=> Protoporphyrin + 3 Reduced acceptor (R12605, EC 1.3.99.-). Catalysed by protoporphyrinogen IX oxidase: J164_01544.
10) Protoporphyrin <=> Heme. Protoporphyrin + Fe2+ <=> Heme + 2 H+ (R00310, EC 4.98.1.1). Catalysed by protoporphyrin/coproporphyrin ferrochelatase: J164_04353.

[Reaction sequence 12]
1) Cob(II)yrinate a,c diamide <=> Adenosyl cobyrinate a,c diamide. 2 ATP + 2 Cob(II)yrinate a,c diamide + [Reduced NADPH---hemoprotein reductase] <=> 2 Triphosphate + 2 Adenosyl cobyrinate a,c diamide + [Oxidized NADPH---hemoprotein reductase] (R12184, EC 2.5.1.17). Catalysed by cob(I)alamin adenosyltransferase: J164_00993; cob(I)alamin adenosyltransferase: J164_03348.
2) Adenosyl cobyrinate a,c diamide <=> Adenosyl cobyrinate hexaamide. Adenosyl cobyrinate a,c diamide + 4 L-Glutamine + 4 ATP + 4 H2O <=> Adenosyl cobyrinate hexaamide + 4 L-Glutamate + 4 Orthophosphate + 4 ADP (R05225, EC 6.3.5.10). Catalysed by adenosylcobyric acid synthase: J164_03345.
3) Adenosyl cobyrinate hexaamide <=> Adenosyl cobinamide. ATP + Adenosyl cobyrinate hexaamide + (R)-1-Aminopropan-2-ol <=> ADP + Orthophosphate + Adenosyl cobinamide (R07302, EC 6.3.1.10). Catalysed by cobalamin biosynthesis protein CobC: J164_03346; adenosylcobinamide-phosphate synthase: J164_03347.
4) Adenosyl cobinamide <=> Adenosyl cobinamide phosphate. Adenosyl cobinamide + ATP <=> Adenosyl cobinamide phosphate + ADP (R05221, EC 2.7.1.156). Catalysed by adenosylcobinamide kinase / adenosylcobinamide-phosphate guanylyltransferase: J164_03344. Alternatively: Adenosyl cobinamide + GTP <=> Adenosyl cobinamide phosphate + GDP (R06558, EC 2.7.1.156). Catalysed by adenosylcobinamide kinase / adenosylcobinamide-phosphate guanylyltransferase: J164_03344.
* Alternative to steps 3-4: Adenosyl cobyrinate hexaamide <=> Adenosyl cobinamide phosphate. Adenosyl cobyrinate hexaamide + D-1-Aminopropan-2-ol O-phosphate + ATP <=> Adenosyl cobinamide phosphate + ADP + Orthophosphate (R06529, EC 6.3.1.10). Catalysed by cobalamin biosynthesis protein CobC: J164_03346; adenosylcobinamide-phosphate synthase: J164_03347.
5) Adenosyl cobinamide phosphate <=> Adenosine-GDP-cobinamide. Adenosyl cobinamide phosphate + GTP <=> Adenosine-GDP-cobinamide + Diphosphate (R05222, EC 2.7.7.62). Catalysed by adenosylcobinamide kinase / adenosylcobinamide-phosphate guanylyltransferase: J164_03344.
6) New starting compound: Dimethylbenzimidazole <=> N1-(5-Phospho-alpha-D-ribosyl)-5,6-dimethylbenzimidazole. Nicotinate D-ribonucleotide + Dimethylbenzimidazole <=> Nicotinate + N1-(5-Phospho-alpha-D-ribosyl)-5,6-dimethylbenzimidazole + H+ (R04148, EC 2.4.2.21). Catalysed by nicotinate-nucleotide--dimethylbenzimidazole phosphoribosyltransferase: J164_03343.
7) N1-(5-Phospho-alpha-D-ribosyl)-5,6-dimethylbenzimidazole <=> alpha-Ribazole. N1-(5-Phospho-alpha-D-ribosyl)-5,6-dimethylbenzimidazole + H2O <=> alpha-Ribazole + Orthophosphate (R04594, EC 3.1.3.73). Catalysed by alpha-ribazole phosphatase: J164_03342.
8) Adenosine-GDP-cobinamide + alpha-Ribazole <=> Cobamide coenzyme. Cobamide coenzyme + GMP <=> Adenosine-GDP-cobinamide + alpha-Ribazole (R05223, EC 2.7.8.26). Catalysed by adenosylcobinamide-GDP ribazoletransferase: J164_03341.

[Reaction sequence 13]
1) GTP <=> 2,5-Diamino-6-(5-phospho-D-ribosylamino)pyrimidin-4(3H)-one. GTP + 4 H2O <=> Formate + 2,5-Diamino-6-(5-phospho-D-ribosylamino)pyrimidin-4(3H)-one + 2 Orthophosphate (R00425, EC 3.5.4.25). Catalysed by GTP cyclohydrolase II: J164_03943; 3,4-dihydroxy 2-butanone 4-phosphate synthase / GTP cyclohydrolase II: J164_00869.
2) 2,5-Diamino-6-(5-phospho-D-ribosylamino)pyrimidin-4(3H)-one <=> 5-Amino-6-(5'-phosphoribosylamino)uracil. 2,5-Diamino-6-(5-phospho-D-ribosylamino)pyrimidin-4(3H)-one + H2O <=> 5-Amino-6-(5'-phosphoribosylamino)uracil + Ammonia (R03459, EC 3.5.4.26). Catalysed by diaminohydroxyphosphoribosylaminopyrimidine deaminase / 5-amino-6-(5-phosphoribosylamino)uracil reductase: J164_00865.
3) 5-Amino-6-(5'-phosphoribosylamino)uracil <=> 5-Amino-6-(5'-phospho-D-ribitylamino)uracil. 5-Amino-6-(5'-phospho-D-ribitylamino)uracil + NADP+ <=> 5-Amino-6-(5'-phosphoribosylamino)uracil + NADPH + H+ (R03458, EC 1.1.1.193). Catalysed by diaminohydroxyphosphoribosylaminopyrimidine deaminase / 5-amino-6-(5-phosphoribosylamino)uracil reductase: J164_00865.
4) 5-Amino-6-(5'-phospho-D-ribitylamino)uracil <=> 5-Amino-6-(1-D-ribitylamino)uracil. 5-Amino-6-(5'-phospho-D-ribitylamino)uracil + H2O <=> 5-Amino-6-(1-D-ribitylamino)uracil + Orthophosphate (R07280, EC 3.1.3.104). Catalysed by FMN hydrolase / 5-amino-6-(5-phospho-D-ribitylamino)uracil phosphatase: J164_04114.
5) New starting compound: D-Ribulose 5-phosphate <=> L-3,4-Dihydroxybutan-2-one 4-phosphate. D-Ribulose 5-phosphate <=> L-3,4-Dihydroxybutan-2-one 4-phosphate + Formate (R07281, EC 4.1.99.12). Catalysed by 3,4-dihydroxy 2-butanone 4-phosphate synthase / GTP cyclohydrolase II: J164_00869.
6) 5-Amino-6-(1-D-ribitylamino)uracil + L-3,4-Dihydroxybutan-2-one 4-phosphate <=> 6,7-Dimethyl-8-(D-ribityl)lumazine. 5-Amino-6-(1-D-ribitylamino)uracil + L-3,4-Dihydroxybutan-2-one 4-phosphate <=> 6,7-Dimethyl-8-(D-ribityl)lumazine + 2 H2O + Orthophosphate (R04457, EC 2.5.1.78). Catalysed by 6,7-dimethyl-8-ribityllumazine synthase: J164_00870.
7) 6,7-Dimethyl-8-(D-ribityl)lumazine <=> Riboflavin. 2 6,7-Dimethyl-8-(D-ribityl)lumazine <=> Riboflavin + 5-Amino-6-(1-D-ribitylamino)uracil (R00066, EC 2.5.1.9). Catalysed by riboflavin synthase: J164_00868.
8) Riboflavin <=> FMN. ATP + Riboflavin <=> ADP + FMN (R00549, EC 2.7.1.26). Catalysed by riboflavin kinase / FMN adenylyltransferase: J164_01391.
9) FMN <=> FAD. ATP + FMN <=> Diphosphate + FAD (R00161, EC 2.7.7.2). Catalysed by riboflavin kinase / FMN adenylyltransferase: J164_01391.

[Reaction sequence 14 (genes listed for only part of it)]
1) L-Methionine <=> S-Adenosyl-L-methionine. Orthophosphate + Diphosphate + S-Adenosyl-L-methionine <=> ATP + L-Methionine + H2O (R00177, EC 2.5.1.6). Catalysed by S-adenosylmethionine synthetase: J164_00935.
2) S-Adenosyl-L-methionine <=> S-Adenosylmethioninamine. S-Adenosyl-L-methionine + H+ <=> S-Adenosylmethioninamine + CO2 (R00178, EC 4.1.1.50). Catalysed by S-adenosylmethionine decarboxylase: J164_00603.
3) S-Adenosylmethioninamine <=> 5'-Methylthioadenosine. S-Adenosylmethioninamine + Putrescine <=> 5'-Methylthioadenosine + Spermidine (R01920, EC 2.5.1.16). Catalysed by spermidine synthase: J164_04076.
4) 5'-Methylthioadenosine <=> 5-Methylthio-D-ribose. Reaction R01401. No gene is listed for this step.
5) 5-Methylthio-D-ribose <=> S-Methyl-5-thio-D-ribose 1-phosphate. Reaction R04143. No gene is listed for this step.
* Alternative to steps 4-5: 5'-Methylthioadenosine <=> S-Methyl-5-thio-D-ribose 1-phosphate. 5'-Methylthioadenosine + Orthophosphate <=> Adenine + S-Methyl-5-thio-D-ribose 1-phosphate (R01402, EC 2.4.2.28). Catalysed by purine-nucleoside/S-methyl-5'-thioadenosine phosphorylase / adenosine deaminase: J164_03375.
6) S-Methyl-5-thio-D-ribose 1-phosphate <=> S-Methyl-5-thio-D-ribulose 1-phosphate (R04420, EC 5.3.1.23). Catalysed by methylthioribose-1-phosphate isomerase: J164_01780.
7) S-Methyl-5-thio-D-ribulose 1-phosphate <=> 2,3-Diketo-5-methylthiopentyl-1-phosphate. S-Methyl-5-thio-D-ribulose 1-phosphate <=> 2,3-Diketo-5-methylthiopentyl-1-phosphate + H2O (R07392, EC 4.2.1.109). Catalysed by methylthioribulose-1-phosphate dehydratase: J164_01984.
8) 2,3-Diketo-5-methylthiopentyl-1-phosphate <=> 2-Hydroxy-3-keto-5-methylthiopentenyl-1-phosphate. Reaction R07393. No gene is listed for this step.
9) 2-Hydroxy-3-keto-5-methylthiopentenyl-1-phosphate <=> 1,2-Dihydroxy-5-(methylthio)pent-1-en-3-one. Reaction R07394. No gene is listed for this step.
* Alternative to steps 8-9: 2,3-Diketo-5-methylthiopentyl-1-phosphate <=> 1,2-Dihydroxy-5-(methylthio)pent-1-en-3-one. 2,3-Diketo-5-methylthiopentyl-1-phosphate + H2O <=> 1,2-Dihydroxy-5-(methylthio)pent-1-en-3-one + Orthophosphate (R07395, EC 3.1.3.77). Catalysed by enolase-phosphatase E1: J164_01982.
10) 1,2-Dihydroxy-5-(methylthio)pent-1-en-3-one <=> 4-Methylthio-2-oxobutanoic acid. 1,2-Dihydroxy-5-(methylthio)pent-1-en-3-one + Oxygen <=> 4-Methylthio-2-oxobutanoic acid + Formate (R07364, EC 1.13.11.54). Catalysed by 1,2-dihydroxy-3-keto-5-methylthiopentene dioxygenase: J164_01983.
11) 4-Methylthio-2-oxobutanoic acid <=> L-Methionine. 4-Methylthio-2-oxobutanoic acid + L-Glutamate <=> L-Methionine + 2-Oxoglutarate (R07396, EC 2.6.1.57). Catalysed by aromatic-amino-acid transaminase: J164_00236.

[Reaction sequence 15]
1) L-Leucine <=> 4-Methyl-2-oxopentanoate. L-Leucine + 2-Oxoglutarate <=> 4-Methyl-2-oxopentanoate + L-Glutamate (R01090, EC 2.6.1.42). Catalysed by branched-chain amino acid aminotransferase: J164_01049.
2) 4-Methyl-2-oxopentanoate + Enzyme N6-(lipoyl)lysine => [Dihydrolipoyllysine-residue (2-methylpropanoyl)transferase] S-(3-methylbutanoyl)dihydrolipoyllysine. 4-Methyl-2-oxopentanoate + Thiamin diphosphate <=> 3-Methyl-1-hydroxybutyl-ThPP + CO2 (R07601, EC 1.2.4.4). Catalysed by 2-oxoisovalerate dehydrogenase E1 component subunit alpha: J164_00566; 2-oxoisovalerate dehydrogenase E1 component subunit beta: J164_00565. Then: 3-Methyl-1-hydroxybutyl-ThPP + Enzyme N6-(lipoyl)lysine <=> [Dihydrolipoyllysine-residue (2-methylpropanoyl)transferase] S-(3-methylbutanoyl)dihydrolipoyllysine + Thiamin diphosphate (R07602, EC 1.2.4.4). Catalysed by 2-oxoisovalerate dehydrogenase E1 component subunit alpha: J164_00566; 2-oxoisovalerate dehydrogenase E1 component subunit beta: J164_00565.
3) [Dihydrolipoyllysine-residue (2-methylpropanoyl)transferase] S-(3-methylbutanoyl)dihydrolipoyllysine <=> 3-Methylbutanoyl-CoA + Enzyme N6-(dihydrolipoyl)lysine. 3-Methylbutanoyl-CoA + Enzyme N6-(dihydrolipoyl)lysine <=> CoA + [Dihydrolipoyllysine-residue (2-methylpropanoyl)transferase] S-(3-methylbutanoyl)dihydrolipoyllysine (R04097, EC 2.3.1.168). Catalysed by 2-oxoisovalerate dehydrogenase E2 component (dihydrolipoyl transacylase): J164_00563.
4) Enzyme N6-(dihydrolipoyl)lysine <=> Enzyme N6-(lipoyl)lysine. Reaction R07618 (J164_01681, J164_03817), as in step 6 of reaction sequence 3.
5) From the product of step 3: 3-Methylbutanoyl-CoA <=> 3-Methylcrotonyl-CoA. 3-Methylbutanoyl-CoA + FAD <=> 3-Methylcrotonyl-CoA + FADH2 (R04095, EC 1.3.8.4). Catalysed by isovaleryl-CoA dehydrogenase: J164_00380.
6) 3-Methylcrotonyl-CoA <=> 3-Methylglutaconyl-CoA. ATP + 3-Methylcrotonyl-CoA + HCO3- <=> ADP + Orthophosphate + 3-Methylglutaconyl-CoA (R04138, EC 6.4.1.4). Catalysed by 3-methylcrotonyl-CoA carboxylase alpha subunit: J164_00378; 3-methylcrotonyl-CoA carboxylase beta subunit: J164_00379.
7) 3-Methylglutaconyl-CoA <=> (S)-3-Hydroxy-3-methylglutaryl-CoA. (S)-3-Hydroxy-3-methylglutaryl-CoA <=> 3-Methylglutaconyl-CoA + H2O (R02085, EC 4.2.1.18). Catalysed by methylglutaconyl-CoA hydratase: J164_01997.
8) (S)-3-Hydroxy-3-methylglutaryl-CoA <=> Acetoacetate. (S)-3-Hydroxy-3-methylglutaryl-CoA <=> Acetyl-CoA + Acetoacetate (R01360, EC 4.1.3.4). Catalysed by hydroxymethylglutaryl-CoA lyase: J164_01995.

[Reaction sequence 16]
1) ADP <=> dADP. dADP + Thioredoxin disulfide + H2O <=> Thioredoxin + ADP (R02017, EC 1.17.4.1). Catalysed by ribonucleoside-diphosphate reductase alpha chain: J164_04203; ribonucleoside-diphosphate reductase beta chain: J164_04202.
2) dADP <=> dATP. ATP + dADP <=> ADP + dATP (R01137, EC 2.7.4.6). Catalysed by nucleoside-diphosphate kinase: J164_02162.
3) New starting compound: GDP <=> dGDP. dGDP + Thioredoxin disulfide + H2O <=> GDP + Thioredoxin (R02019, EC 1.17.4.1). Catalysed by ribonucleoside-diphosphate reductase alpha chain: J164_04203; ribonucleoside-diphosphate reductase beta chain: J164_04202.
4) dGDP <=> dGTP. ATP + dGDP <=> ADP + dGTP (R01857, EC 2.7.4.6). Catalysed by nucleoside-diphosphate kinase: J164_02162.
5) New starting compound: CDP <=> dCDP. dCDP + Thioredoxin disulfide + H2O <=> Thioredoxin + CDP (R02024, EC 1.17.4.1). Catalysed by ribonucleoside-diphosphate reductase alpha chain: J164_04203; ribonucleoside-diphosphate reductase beta chain: J164_04202.
6) dCDP <=> dCTP. ATP + dCDP <=> ADP + dCTP (R02326, EC 2.7.4.6). Catalysed by nucleoside-diphosphate kinase: J164_02162.
7) New starting compound: UDP <=> dUDP. dUDP + Thioredoxin disulfide + H2O <=> Thioredoxin + UDP (R02018, EC 1.17.4.1). Catalysed by ribonucleoside-diphosphate reductase alpha chain: J164_04203; ribonucleoside-diphosphate reductase beta chain: J164_04202.
8) dUDP <=> dUTP. ATP + dUDP <=> ADP + dUTP (R02331, EC 2.7.4.6). Catalysed by nucleoside-diphosphate kinase: J164_02162.

[Reaction sequence 17]
1) L-Glutamyl-tRNA(Glu) <=> (S)-4-Amino-5-oxopentanoate. Reaction R04109 (J164_01067), as in step 2 of reaction sequence 11.
2) (S)-4-Amino-5-oxopentanoate <=> 5-Aminolevulinate. Reaction R02272 (J164_03580, J164_04373), as in step 3 of reaction sequence 11.
3) 5-Aminolevulinate <=> Porphobilinogen. Reaction R00036 (J164_04168), as in step 4 of reaction sequence 11.
4) Porphobilinogen <=> Hydroxymethylbilane. Reaction R00084 (J164_00740), as in step 5 of reaction sequence 11.
5) Hydroxymethylbilane <=> Uroporphyrinogen III. Reaction R03165 (J164_00330), as in step 6 of reaction sequence 11.
6) Uroporphyrinogen III <=> Precorrin 2. 2 S-Adenosyl-L-methionine + Uroporphyrinogen III <=> 2 S-Adenosyl-L-homocysteine + Precorrin 2 (R03194, EC 2.1.1.107). Catalysed by uroporphyrin-III C-methyltransferase / precorrin-2 dehydrogenase / sirohydrochlorin ferrochelatase: J164_03499; uroporphyrin-III C-methyltransferase: J164_02303; uroporphyrin-III C-methyltransferase: J164_00329.
7) Precorrin 2 <=> Sirohydrochlorin. Precorrin 2 + NAD+ <=> Sirohydrochlorin + NADH + H+ (R03947, EC 1.3.1.76). Catalysed by uroporphyrin-III C-methyltransferase / precorrin-2 dehydrogenase / sirohydrochlorin ferrochelatase: J164_03499; precorrin-2 dehydrogenase: J164_02305.
8) Sirohydrochlorin <=> Siroheme. Siroheme + 2 H+ <=> Fe2+ + Sirohydrochlorin (R02864, EC 4.99.1.4). Catalysed by uroporphyrin-III C-methyltransferase / precorrin-2 dehydrogenase / sirohydrochlorin ferrochelatase: J164_03499.

[Reaction sequence 18]
1) L-Glutamate <=> N-Acetyl-L-glutamate. Acetyl-CoA + L-Glutamate <=> CoA + N-Acetyl-L-glutamate (R00259, EC 2.3.1.1). Catalysed by bifunctional N-acetylglutamate synthase/kinase: J164_02507.
2) N-Acetyl-L-glutamate <=> N-Acetyl-L-glutamate 5-phosphate. ATP + N-Acetyl-L-glutamate <=> ADP + N-Acetyl-L-glutamate 5-phosphate (R02649, EC 2.7.2.8). Catalysed by bifunctional N-acetylglutamate synthase/kinase: J164_02507.
3) N-Acetyl-L-glutamate 5-phosphate <=> N-Acetyl-L-glutamate 5-semialdehyde. N-Acetyl-L-glutamate 5-semialdehyde + Orthophosphate + NADP+ <=> N-Acetyl-L-glutamate 5-phosphate + NADPH + H+ (R03443, EC 1.2.1.38). Catalysed by N-acetyl-gamma-glutamyl-phosphate reductase: J164_02505.
4) N-Acetyl-L-glutamate 5-semialdehyde <=> N-Acetylornithine. N-Acetylornithine + 2-Oxoglutarate <=> N-Acetyl-L-glutamate 5-semialdehyde + L-Glutamate (R02283, EC 2.6.1.11). Catalysed by acetylornithine/N-succinyldiaminopimelate aminotransferase: J164_03589.
5) N-Acetylornithine + Carbamoyl phosphate <=> N-Acetyl-L-citrulline. Carbamoyl phosphate + N-Acetylornithine <=> Orthophosphate + N-Acetyl-L-citrulline (R07245, EC 2.1.3.9). Catalysed by N-acetylornithine carbamoyltransferase: J164_02511.
6) N-Acetyl-L-citrulline <=> L-Citrulline. N-Acetyl-L-citrulline + H2O <=> Acetate + L-Citrulline (R09107, EC 3.5.1.16). Catalysed by acetylornithine deacetylase: J164_02508.
7) L-Citrulline + L-Aspartate <=> N-(L-Arginino)succinate. ATP + L-Citrulline + L-Aspartate <=> AMP + Diphosphate + N-(L-Arginino)succinate (R01954, EC 6.3.4.5). Catalysed by argininosuccinate synthase: J164_02510.
8) N-(L-Arginino)succinate <=> L-Arginine + Fumarate. N-(L-Arginino)succinate <=> Fumarate + L-Arginine (R01086, EC 4.3.2.1). Catalysed by argininosuccinate lyase: J164_02504.

[Reaction sequence 19]
1) GTP <=> Formamidopyrimidine nucleoside triphosphate. Reaction R00428 (J164_04435, J164_01924), as in step 1 of reaction sequence 4.
2) Formamidopyrimidine nucleoside triphosphate <=> 2,5-Diaminopyrimidine nucleoside triphosphate. Reaction R05046 (J164_04435, J164_01924), as in step 2 of reaction sequence 4.
3) 2,5-Diaminopyrimidine nucleoside triphosphate <=> 2,5-Diamino-6-(5'-triphosphoryl-3',4'-trihydroxy-2'-oxopentyl)-amino-4-oxopyrimidine. Reaction R05048 (J164_04435, J164_01924), as in step 3 of reaction sequence 4.
4) 2,5-Diamino-6-(5'-triphosphoryl-3',4'-trihydroxy-2'-oxopentyl)-amino-4-oxopyrimidine <=> 7,8-Dihydroneopterin 3'-triphosphate. Reaction R04639 (J164_04435, J164_01924), as in step 4 of reaction sequence 4.
5) 7,8-Dihydroneopterin 3'-triphosphate <=> 6-Carboxy-5,6,7,8-tetrahydropterin. 7,8-Dihydroneopterin 3'-triphosphate + H2O <=> 6-Carboxy-5,6,7,8-tetrahydropterin + Acetaldehyde + Triphosphate (R09959, EC 4.1.2.50). Catalysed by 6-pyruvoyltetrahydropterin/6-carboxytetrahydropterin synthase: J164_03773.
6) 6-Carboxy-5,6,7,8-tetrahydropterin <=> 7-Carboxy-7-carbaguanine. 6-Carboxy-5,6,7,8-tetrahydropterin <=> 7-Carboxy-7-carbaguanine + Ammonia (R10002, EC 4.3.99.3). Catalysed by 7-carboxy-7-deazaguanine synthase: J164_03295.
7) 7-Carboxy-7-carbaguanine <=> 7-Cyano-7-carbaguanine. 2 ATP + Ammonia + 7-Carboxy-7-carbaguanine <=> 2 AMP + 2 Diphosphate + 7-Cyano-7-carbaguanine (R09978, EC 6.3.4.20). Catalysed by 7-cyano-7-deazaguanine synthase: J164_03293.
8) 7-Cyano-7-carbaguanine <=> 7-Aminomethyl-7-carbaguanine. 7-Aminomethyl-7-carbaguanine + 2 NADP+ <=> 7-Cyano-7-carbaguanine + 2 NADPH + 2 H+ (R07605, EC 1.7.1.13). Catalysed by 7-cyano-7-deazaguanine reductase: J164_03998.

[Reaction sequence 20]
1) Oxaloacetate + Propanoyl-CoA <=> 2-Methylcitrate. 2-Methylcitrate + CoA <=> Propanoyl-CoA + Oxaloacetate + H2O (R00931, EC 2.3.3.5). Catalysed by 2-methylcitrate synthase: J164_01268.
2) 2-Methylcitrate <=> 2-Methyl-trans-aconitate. 2-Methylcitrate <=> 2-Methyl-trans-aconitate + H2O (R11263, EC 4.2.1.117). Catalysed by 2-methylcitrate dehydratase (2-methyl-trans-aconitate forming): J164_01269.
3) 2-Methyl-trans-aconitate <=> (Z)-But-2-ene-1,2,3-tricarboxylate (R11264, EC 5.3.3.-). Catalysed by 2-methylaconitate isomerase: J164_01272.
4) (Z)-But-2-ene-1,2,3-tricarboxylate <=> (2S,3R)-3-Hydroxybutane-1,2,3-tricarboxylate. (2S,3R)-3-Hydroxybutane-1,2,3-tricarboxylate <=> (Z)-But-2-ene-1,2,3-tricarboxylate + H2O (R04425, EC 4.2.1.99). Catalysed by aconitate hydratase 2 / 2-methylisocitrate dehydratase: J164_02029; aconitate hydratase A / 2-methylisocitrate dehydratase: J164_02026.
5) (2S,3R)-3-Hydroxybutane-1,2,3-tricarboxylate <=> Succinate. (2S,3R)-3-Hydroxybutane-1,2,3-tricarboxylate <=> Pyruvate + Succinate (R00409, EC 4.1.3.30). Catalysed by isocitrate/methylisocitrate lyase: J164_00372; methylisocitrate lyase: J164_01267.

The pathway described above: Metabolic pathways - Xanthomonas citri pv. citri MN12
KEGG pathway xcm01100
